Lipopolysaccharide biosynthesis - Asticcacaulis sp. MM231
KEGG pathway astm00540
Organism: Asticcacaulis sp. MM231 (Prokaryotes > Bacteria > Alphaproteobacteria > Asticcacaulis)
Genes are placed on KEGG's reference pathway by orthology. The organism may not use every step.
Only part of this genome's gene assignments is listed here.
Class: Metabolism > Glycan biosynthesis and metabolism

KDO2-lipid A biosynthesis, Raetz pathway, LpxL-LpxM type (module M00060, partly present)
1) UDP-N-acetyl-alpha-D-glucosamine => UDP-3-O-(3-hydroxytetradecanoyl)-N-acetylglucosamine. (3R)-3-Hydroxytetradecanoyl-[acyl-carrier protein] + UDP-N-acetyl-alpha-D-glucosamine <=> Acyl-carrier protein + UDP-3-O-(3-hydroxytetradecanoyl)-N-acetylglucosamine (R04567, EC 2.3.1.129). Catalysed by UDP-N-acetylglucosamine acyltransferase: lpxA (MMA231_01980).
2) UDP-3-O-(3-hydroxytetradecanoyl)-N-acetylglucosamine => UDP-3-O-(3-hydroxytetradecanoyl)-D-glucosamine. UDP-3-O-(3-hydroxytetradecanoyl)-N-acetylglucosamine + H2O <=> UDP-3-O-(3-hydroxytetradecanoyl)-D-glucosamine + Acetate (R04587, EC 3.5.1.108). Catalysed by UDP-3-O-[3-hydroxymyristoyl] N-acetylglucosamine deacetylase: lpxC (MMA231_00859).
3) UDP-3-O-(3-hydroxytetradecanoyl)-D-glucosamine => UDP-2,3-bis(3-hydroxytetradecanoyl)glucosamine. UDP-3-O-(3-hydroxytetradecanoyl)-D-glucosamine + (3R)-3-Hydroxytetradecanoyl-[acyl-carrier protein] <=> UDP-2,3-bis(3-hydroxytetradecanoyl)glucosamine + Acyl-carrier protein (R04550, EC 2.3.1.191). Catalysed by UDP-3-O-[3-hydroxymyristoyl] glucosamine N-acyltransferase: lpxD (MMA231_01982).
4) UDP-2,3-bis(3-hydroxytetradecanoyl)glucosamine => Lipid X. UDP-2,3-bis(3-hydroxytetradecanoyl)glucosamine + H2O <=> UMP + Lipid X (R04549, EC 3.6.1.54). Catalysed by UDP-2,3-diacylglucosamine hydrolase: lpxI (MMA231_01979).
5) UDP-2,3-bis(3-hydroxytetradecanoyl)glucosamine + Lipid X => Lipid A disaccharide. UDP-2,3-bis(3-hydroxytetradecanoyl)glucosamine + Lipid X <=> UDP + Lipid A disaccharide (R04606, EC 2.4.1.182). Catalysed by lipid-A-disaccharide synthase: lpxB (MMA231_01978).
6) Lipid A disaccharide => 2,3,2'3'-Tetrakis(3-hydroxytetradecanoyl)-D-glucosaminyl-1,6-beta-D-glucosamine 1,4'-bisphosphate. ATP + Lipid A disaccharide <=> ADP + 2,3,2'3'-Tetrakis(3-hydroxytetradecanoyl)-D-glucosaminyl-1,6-beta-D-glucosamine 1,4'-bisphosphate (R04657, EC 2.7.1.130). Catalysed by tetraacyldisaccharide 4'-kinase: lpxK (MMA231_02595).
7) 2,3,2'3'-Tetrakis(3-hydroxytetradecanoyl)-D-glucosaminyl-1,6-beta-D-glucosamine 1,4'-bisphosphate => 3-Deoxy-D-manno-octulosonyl-lipid IV(A). 2,3,2'3'-Tetrakis(3-hydroxytetradecanoyl)-D-glucosaminyl-1,6-beta-D-glucosamine 1,4'-bisphosphate + CMP-3-deoxy-D-manno-octulosonate <=> 3-Deoxy-D-manno-octulosonyl-lipid IV(A) + CMP (R04658, EC 2.4.99.12). Catalysed by 3-deoxy-D-manno-octulosonic-acid transferase: waaA (MMA231_02594).
8) 3-Deoxy-D-manno-octulosonyl-lipid IV(A) => KDO2-lipid IVA. 3-Deoxy-D-manno-octulosonyl-lipid IV(A) + CMP-3-deoxy-D-manno-octulosonate <=> KDO2-lipid IVA + CMP (R05074, EC 2.4.99.13). Catalysed by 3-deoxy-D-manno-octulosonic-acid transferase: waaA.
9) KDO2-lipid IVA => Lauroyl-KDO2-lipid IV(A). Dodecanoyl-[acyl-carrier protein] + KDO2-lipid IVA <=> Lauroyl-KDO2-lipid IV(A) + Acyl-carrier protein (R05146, EC 2.3.1.241). Catalysed by Kdo2-lipid IVA lauroyltransferase/acyltransferase: lpxL (MMA231_01899).
10) Lauroyl-KDO2-lipid IV(A) => KDO2-lipid A. Reaction R05075.

Further reactions
- Octadecanoyl-[acyl-carrier protein] + H. pylori KDO2-lipid IVA <=> Stearoyl-KDO2-lipid IVA + Acyl-carrier protein (R12193, EC 2.3.1.-). Catalysed by Kdo2-lipid IVA lauroyltransferase/acyltransferase: lpxL.
- 3-Deoxy-D-manno-octulosonyl-lipid IV(A) + CMP-3-deoxy-D-manno-octulosonate <=> Di[3-deoxy-D-manno-octulosonyl]-lipid IV(A) + CMP (R06285, EC 2.4.99.13). Catalysed by 3-deoxy-D-manno-octulosonic-acid transferase: waaA.
